Arginine and proline metabolism in Bifidobacterium bifidum S17
Subsystem of AGORA2 Bifidobacterium bifidum S17, a genome-scale metabolic model of Bifidobacterium bifidum S17, version 2.01. It holds 10 reactions and 17 genes.

- N-acetyl-L-glutamate(2-) + ATP -> N-acetyl-L-gamma-glutamyl phosphate(3-) + ADP in the cytosol. acetylglutamate kinase (EC 2.7.2.8), encoded by 883062.5.1139_19.peg. MetaNetX MNXR382.
- N(2)-acetyl-L-ornithine + Carbamoyl phosphate -> N-Acetyl-L-citrulline + hydrogenphosphate in the cytosol. N-acetylornithine carbamoyltransferase (EC 2.1.3.9), encoded by 883062.8.peg.1151. MetaNetX MNXR8742.
- trans-Aconitate + S-Adenosyl-L-methionine -> E-3-carboxy-2-pentenedioate 6-methyl ester + S-Adenosyl-L-homocysteine in the cytosol. Trans-aconitate methyltransferase (EC 2.1.1.144), encoded by 883062.8.peg.955 or 883062.8.peg.330 or 883062.8.peg.331. MetaNetX MNXR441.
- N(2)-acetyl-L-ornithine + 2-Oxoglutarate <-> 2-acetamido-5-oxopentanoate + L-glutamate in the cytosol. acetylornithine transaminase (EC 2.6.1.11), encoded by 883062.5.1140_7.peg. MetaNetX MNXR30610.
- ATP + L-glutamate -> ADP + L-Glutamate 5-phosphate in the cytosol. glutamate 5-kinase (EC 2.7.2.11), encoded by 883062.5.282.peg. MetaNetX MNXR32778.
- L-Glutamate 5-phosphate + proton + Nicotinamide adenine dinucleotide phosphate - reduced <-> L-Glutamate 5-semialdehyde + Nicotinamide adenine dinucleotide phosphate + hydrogenphosphate in the cytosol. Glutamate-5-semialdehyde dehydrogenase, reversible (EC 1.2.1.41), encoded by 883062.5.1107.peg. MetaNetX MNXR2454.
- 2-Oxoglutarate + erythro-4-hydroxy-L-glutamate(1-) -> 4-hydroxy-2-oxoglutarate(2-) + L-glutamate in the cytosol. L-Erythro-4-Hydroxyglutamate:2-Oxoglutarate Aminotransferase (EC 2.6.1.1), encoded by 883062.8.peg.488 or 883062.8.peg.909 or 883062.8.peg.289 or 883062.8.peg.354 or 883062.8.peg.1688 or 883062.8.peg.1206 or 883062.8.peg.323. MetaNetX MNXR33771.
- 5-Methylthioadenosine + Water -> 5-Methylthio-D-ribose + Adenine in the cytosol. methylthioadenosine nucleosidase (EC 3.2.2.16), encoded by 883062.8.peg.1622 and 883062.8.peg.1622. MetaNetX MNXR3638.
- Nicotinamide adenine dinucleotide phosphate + L-proline <-> 1-Pyrroline-5-carboxylate + 2 proton + Nicotinamide adenine dinucleotide phosphate - reduced in the cytosol. L-ProlineNADP+ 5-oxidoreductase (EC 1.5.1.2), encoded by 883062.8.peg.1214. MetaNetX MNXR7299.
- Nicotinamide adenine dinucleotide + L-proline -> 1-Pyrroline-5-carboxylate + 2 proton + Nicotinamide adenine dinucleotide - reduced in the cytosol. L-ProlineNAD+ 5-Oxidoreductase (EC 1.5.1.2, 1.5.99.8), encoded by 883062.8.peg.1214. Rhea 14108; KEGG R01248; MetaNetX MNXR102303.

Genes: 883062.5.1139_19.peg, 883062.8.peg.1151, 883062.8.peg.955, 883062.8.peg.330, 883062.8.peg.331, 883062.5.1140_7.peg, 883062.8.peg.488, 883062.8.peg.909, 883062.8.peg.289, 883062.8.peg.354, 883062.8.peg.1688, 883062.8.peg.1206, 883062.8.peg.323, 883062.5.1107.peg, 883062.5.282.peg, 883062.8.peg.1622, 883062.8.peg.1214